Valine, leucine and isoleucine biosynthesis - Lacticaseibacillus rhamnosus Lc 705
KEGG pathway lrl00290
Organism: Lacticaseibacillus rhamnosus Lc 705 (Prokaryotes > Bacteria > Bacilli > Lacticaseibacillus)
Derived from the reference map by orthology, which does not show that the pathway is active here.
Class: Metabolism > Amino acid metabolism

Reactions
* Pyruvate => (S)-2-Acetolactate. (S)-2-Acetolactate + CO2 <=> 2 Pyruvate (R00226, EC 2.2.1.6). Catalysed by acetolactate synthase I/II/III large subunit: alsS (LC705_01885).
* 3-Methyl-2-oxobutanoic acid => L-Valine. L-Valine + 2-Oxoglutarate <=> 3-Methyl-2-oxobutanoic acid + L-Glutamate (R01214, EC 2.6.1.42). Catalysed by branched-chain amino acid aminotransferase: ilvE (LC705_02028).
* 2-Oxobutanoate => (S)-2-Aceto-2-hydroxybutanoate. Pyruvate + 2-Oxobutanoate <=> (S)-2-Aceto-2-hydroxybutanoate + CO2 (R08648, EC 2.2.1.6). Catalysed by acetolactate synthase I/II/III large subunit: alsS.
* (S)-3-Methyl-2-oxopentanoic acid => L-Isoleucine. L-Isoleucine + 2-Oxoglutarate <=> (S)-3-Methyl-2-oxopentanoic acid + L-Glutamate (R02199, EC 2.6.1.42). Catalysed by branched-chain amino acid aminotransferase: ilvE.
* L-Leucine <=> 4-Methyl-2-oxopentanoate. L-Leucine + 2-Oxoglutarate <=> 4-Methyl-2-oxopentanoate + L-Glutamate (R01090, EC 2.6.1.42). Catalysed by branched-chain amino acid aminotransferase: ilvE.
